One subsystem of SRR9220567.asm1 (Gibbons-Lab/2021_microbiome_course_data), a genome-scale metabolic model of an organism or community that the file does not name: 3 reactions and 4 genes.
The model file names no subsystems; reactions are grouped by the subsystem or pathway that their identifiers have in BiGG, VMH, KEGG or MetaCyc, so a group may be only a fragment of its pathway.

- Acetoacetate + Butanoyl-CoA => Acetoacetyl-CoA + Butyrate (n-C4:0) in the cytosol. BUTCT2, encoded by k141_223_53 and k141_223_54.
- Glutaryl-CoA mitochondria <=> Crotonoyl-CoA + CO2 + H+ in the cytosol. GCDH, encoded by k141_286_61.
- 2 Oxoadipate + Lipoamide + H+ => S-Glutaryldihydrolipoamide + CO2 in the cytosol. OGDE1, encoded by k141_82_21.

Genes: k141_223_53, k141_223_54, k141_286_61, k141_82_21

Subsystem: Lysine degradation